# Biosynthesis of secondary metabolites - Hirschia baltica (part 2 of 2)
KEGG pathway hba01110
Organism: Hirschia baltica (Prokaryotes > Bacteria > Alphaproteobacteria > Hirschia)
Derived from the reference map by orthology, which does not show that the pathway is active here.

## Further reactions
  Acetyl-CoA <=> Malonyl-CoA. ATP + Acetyl-CoA + HCO3- <=> ADP + Orthophosphate + Malonyl-CoA (R00742, EC 6.4.1.2). Catalysed by acetyl-CoA carboxylase, biotin carboxylase subunit: Hbal_1902; acetyl-CoA carboxylase carboxyl transferase subunit alpha: Hbal_0791; acetyl-CoA carboxylase carboxyl transferase subunit beta: Hbal_2343; acetyl-CoA carboxylase biotin carboxyl carrier protein: Hbal_1901.
  Acetate <=> Acetyl-CoA. ATP + Acetate + CoA <=> AMP + Diphosphate + Acetyl-CoA (R00235, EC 6.2.1.1). Catalysed by acetyl-CoA synthetase: Hbal_1679.
  Propanoyl-CoA + Acetyl-CoA <=> 2-Methylacetoacetyl-CoA. Propanoyl-CoA + Acetyl-CoA <=> CoA + 2-Methylacetoacetyl-CoA (R00927, EC 2.3.1.16). Catalysed by acetyl-CoA acyltransferase: Hbal_2835.
  cis-beta-D-Glucosyl-2-hydroxycinnamate <=> cis-2-Hydroxycinnamate. cis-beta-D-Glucosyl-2-hydroxycinnamate + H2O <=> cis-2-Hydroxycinnamate + D-Glucose (R04998, EC 3.2.1.21). Catalysed by beta-glucosidase: Hbal_0209, Hbal_2457, Hbal_2458, Hbal_2643, Hbal_2794, Hbal_3078.
  Acetaldehyde <=> Acetate. Acetaldehyde + NADP+ + H2O <=> Acetate + NADPH + H+ (R00711, EC 1.2.1.-). Catalysed by aldehyde dehydrogenase: Hbal_2744.
  Malonyl-CoA <=> Dodecanoyl-[acyl-carrier protein]. Malonyl-CoA + Acetyl-CoA <=> Dodecanoyl-[acyl-carrier protein] (R11671). Catalysed by 3-oxoacyl-[acyl-carrier protein] reductase: Hbal_1301, Hbal_1939, Hbal_2769; enoyl-[acyl-carrier protein] reductase I: Hbal_3076; [acyl-carrier-protein] S-malonyltransferase: Hbal_1940.
  L-Aspartate <=> Oxaloacetate. L-Aspartate + 2-Oxoglutarate <=> Oxaloacetate + L-Glutamate (R00355, EC 2.6.1.1). Catalysed by aspartate aminotransferase: Hbal_1093; aspartate aminotransferase: Hbal_2660.
  Pyruvate <=> Phosphoenolpyruvate. ATP + Pyruvate <=> ADP + Phosphoenolpyruvate (R00200, EC 2.7.1.40). Catalysed by pyruvate kinase: Hbal_1543.
  Pyruvate <=> Acetyl-CoA. Pyruvate + CoA + NAD+ <=> Acetyl-CoA + CO2 + NADH + H+ (R00209, EC 1.2.1.104). Catalysed by pyruvate dehydrogenase E1 component subunit alpha: Hbal_1688; pyruvate dehydrogenase E1 component subunit beta: Hbal_1687; dihydrolipoyl dehydrogenase: Hbal_1617, Hbal_1685, Hbal_2239; pyruvate dehydrogenase E2 component (dihydrolipoyllysine-residue acetyltransferase): Hbal_1686.
  Sinapyl alcohol <=> Syringyl lignin (R03919, EC 1.11.1.21). Catalysed by catalase-peroxidase: Hbal_2658.
  L-Tyrosine <=> 3-(4-Hydroxyphenyl)pyruvate. L-Tyrosine + 2-Oxoglutarate <=> 3-(4-Hydroxyphenyl)pyruvate + L-Glutamate (R00734, EC 2.6.1.1, 2.6.1.9). Catalysed by aspartate aminotransferase: Hbal_1093; aspartate aminotransferase: Hbal_2660; histidinol-phosphate aminotransferase: Hbal_0227.
  Coniferyl alcohol <=> Guaiacyl lignin (R02596, EC 1.11.1.21). Catalysed by catalase-peroxidase: Hbal_2658.
  4-Coumaryl alcohol <=> p-Hydroxyphenyl lignin (R04007, EC 1.11.1.21). Catalysed by catalase-peroxidase: Hbal_2658.
  Dimethylallyl diphosphate <=> tRNA containing 6-isopentenyladenosine. Dimethylallyl diphosphate + tRNA adenine <=> Diphosphate + tRNA containing 6-isopentenyladenosine (R01122, EC 2.5.1.75). Catalysed by tRNA dimethylallyltransferase: Hbal_0466.
  Dimethylallyl diphosphate <=> 1-Hydroxy-2-methyl-2-butenyl 4-diphosphate. Dimethylallyl diphosphate + 2 Oxidized ferredoxin + H2O <=> 1-Hydroxy-2-methyl-2-butenyl 4-diphosphate + 2 Reduced ferredoxin + 2 H+ (R08210, EC 1.17.7.4). Catalysed by 4-hydroxy-3-methylbut-2-en-1-yl diphosphate reductase: Hbal_1046.
  Menaquinone <=> Menaquinol. Menaquinone + H+ + NADH <=> Menaquinol + NAD+ (R02964, EC 1.6.5.2). Catalysed by NAD(P)H dehydrogenase (quinone): Hbal_0613.
  Isochorismate <=> Salicylate. Isochorismate <=> Salicylate + Pyruvate (R06602, EC 4.2.99.21). Catalysed by isochorismate pyruvate lyase: Hbal_0498.
  Phylloquinol <=> Phylloquinone. Phylloquinone + NADH + H+ <=> Phylloquinol + NAD+ (R03816, EC 1.6.5.2). Catalysed by NAD(P)H dehydrogenase (quinone): Hbal_0613.
  Diacetyl <=> (S)-Acetoin. Diacetyl + NADH + H+ <=> (S)-Acetoin + NAD+ (R09078, EC 1.1.1.304). Catalysed by meso-butanediol dehydrogenase / (S,S)-butanediol dehydrogenase / diacetyl reductase: Hbal_1494.
  L-Valine <=> 3-Methyl-2-oxobutanoic acid. L-Valine + H2O + NAD+ <=> 3-Methyl-2-oxobutanoic acid + Ammonia + NADH + H+ (R01434, EC 1.4.1.9). Catalysed by leucine dehydrogenase: Hbal_2132.
  L-Isoleucine <=> (S)-3-Methyl-2-oxopentanoic acid. L-Isoleucine + NAD+ + H2O <=> (S)-3-Methyl-2-oxopentanoic acid + Ammonia + NADH + H+ (R02196, EC 1.4.1.9). Catalysed by leucine dehydrogenase: Hbal_2132.
  2-Oxoglutarate <=> Succinyl-CoA. 2-Oxoglutarate + CoA + NAD+ <=> Succinyl-CoA + CO2 + NADH + H+ (R08549, EC 1.2.1.105). Catalysed by 2-oxoglutarate dehydrogenase E1 component: Hbal_2245; dihydrolipoyl dehydrogenase: Hbal_1617, Hbal_1685, Hbal_2239; 2-oxoglutarate dehydrogenase E2 component (dihydrolipoamide succinyltransferase): Hbal_2244.
  L-Glutamate <=> 2-Oxoglutarate. 2 L-Glutamate + NADP+ <=> L-Glutamine + 2-Oxoglutarate + NADPH + H+ (R00114, EC 1.4.1.13). Catalysed by glutamate synthase (NADPH) large chain: Hbal_0205; glutamate synthase (NADPH) small chain: Hbal_0206.
  L-Glutamate <=> L-Glutamyl 5-phosphate. ATP + L-Glutamate <=> ADP + L-Glutamyl 5-phosphate (R00239, EC 2.7.2.11). Catalysed by glutamate 5-kinase: Hbal_0165.
  L-Glutamate <=> N-Acetyl-L-glutamate. Acetyl-CoA + L-Glutamate <=> CoA + N-Acetyl-L-glutamate (R00259, EC 2.3.1.1). Catalysed by glutamate N-acetyltransferase / amino-acid N-acetyltransferase: Hbal_0795.
  N-Acetyl-L-glutamate <=> N-Acetyl-L-glutamate 5-phosphate. ATP + N-Acetyl-L-glutamate <=> ADP + N-Acetyl-L-glutamate 5-phosphate (R02649, EC 2.7.2.8). Catalysed by acetylglutamate kinase: Hbal_0875.
  Uroporphyrinogen I <=> Coproporphyrinogen I. Uroporphyrinogen I <=> Coproporphyrinogen I + 4 CO2 (R04972, EC 4.1.1.37). Catalysed by uroporphyrinogen decarboxylase: Hbal_3149.
  Heme <=> Heme O. Heme + H2O + trans,trans-Farnesyl diphosphate <=> Heme O + Diphosphate (R07411, EC 2.5.1.141). Catalysed by heme o synthase: Hbal_1025.
  Heme O <=> Heme A. Heme O + H2O + 2 Acceptor <=> Heme A + 2 Reduced acceptor (R07412, EC 1.17.99.9). Catalysed by heme a synthase: Hbal_1882.
  3-Phospho-D-glycerate <=> 3-Phospho-D-glyceroyl phosphate. ATP + 3-Phospho-D-glycerate <=> ADP + 3-Phospho-D-glyceroyl phosphate (R01512, EC 2.7.2.3). Catalysed by phosphoglycerate kinase: Hbal_2979.
  3-Phospho-D-glycerate <=> 3-Phosphonooxypyruvate. 3-Phospho-D-glycerate + NAD+ <=> 3-Phosphonooxypyruvate + NADH + H+ (R01513, EC 1.1.1.95). Catalysed by D-3-phosphoglycerate dehydrogenase / 2-oxoglutarate reductase: Hbal_2411.
  L-Serine <=> Pyruvate. L-Serine <=> Pyruvate + Ammonia (R00220, EC 4.3.1.17, 4.3.1.19). Catalysed by L-serine dehydratase: Hbal_0580; threonine dehydratase: Hbal_0068, Hbal_1811.
  L-Serine <=> O-Phospho-L-serine. O-Phospho-L-serine + H2O <=> L-Serine + Orthophosphate (R00582, EC 3.1.3.3). Catalysed by phosphoserine phosphatase: Hbal_0465.
  O-Phospho-L-serine <=> 3-Phosphonooxypyruvate. O-Phospho-L-serine + 2-Oxoglutarate <=> 3-Phosphonooxypyruvate + L-Glutamate (R04173, EC 2.6.1.52). Catalysed by phosphoserine aminotransferase: Hbal_2409.
  L-Cystathionine <=> L-Homocysteine. L-Cystathionine + H2O <=> L-Homocysteine + Ammonia + Pyruvate (R01286, EC 4.4.1.13). Catalysed by cysteine-S-conjugate beta-lyase: Hbal_1339.
  L-Homocysteine <=> L-Methionine. 5-Methyltetrahydrofolate + L-Homocysteine <=> Tetrahydrofolate + L-Methionine (R00946, EC 2.1.1.13). Catalysed by 5-methyltetrahydrofolate--homocysteine methyltransferase: Hbal_0373, Hbal_0375.
  2-(2'-Methylthio)ethylmalic acid <=> 3-(2'-Methylthio)ethylmalic acid (R08620, EC 4.2.1.170). Catalysed by 3-isopropylmalate/(R)-2-methylmalate dehydratase large subunit: Hbal_0895, Hbal_1505, Hbal_1511, Hbal_1533.
  2-Oxo-5-methylthiopentanoic acid <=> Homomethionine. 2-Oxo-5-methylthiopentanoic acid + L-Amino acid <=> Homomethionine + 2-Oxo acid (R08622, EC 2.6.1.-). Catalysed by branched-chain amino acid aminotransferase: Hbal_0316, Hbal_0839.
  2-Phospho-D-glycerate <=> Phosphoenolpyruvate. 2-Phospho-D-glycerate <=> Phosphoenolpyruvate + H2O (R00658, EC 4.2.1.11). Catalysed by enolase 1/2/3: Hbal_1690.
  2-Phospho-D-glycerate <=> 3-Phospho-D-glycerate (R01518, EC 5.4.2.11). Catalysed by 2,3-bisphosphoglycerate-dependent phosphoglycerate mutase: Hbal_0047.
  Ammonia <=> L-Glutamine. L-Glutamine + H2O <=> L-Glutamate + Ammonia (R00256, EC 3.5.1.2, 6.3.5.5). Catalysed by carbamoyl-phosphate synthase large subunit: Hbal_1109; carbamoyl-phosphate synthase small subunit: Hbal_1117; phosphoribosylformylglycinamidine synthase subunit PurQ / glutaminase: Hbal_0604.
  L-Proline <=> (S)-1-Pyrroline-5-carboxylate. L-Proline + NAD+ <=> (S)-1-Pyrroline-5-carboxylate + NADH + H+ (R01248, EC 1.5.1.2). Catalysed by pyrroline-5-carboxylate reductase: Hbal_0311, Hbal_2574.
  L-Proline <=> (S)-1-Pyrroline-5-carboxylate. L-Proline + NADP+ <=> (S)-1-Pyrroline-5-carboxylate + NADPH + H+ (R01251, EC 1.5.1.2). Catalysed by pyrroline-5-carboxylate reductase: Hbal_0311, Hbal_2574.
  L-Proline <=> (S)-1-Pyrroline-5-carboxylate. L-Proline + Quinone <=> (S)-1-Pyrroline-5-carboxylate + Hydroquinone (R01253, EC 1.5.5.2). Catalysed by RHH-type transcriptional regulator, proline utilization regulon repressor / proline dehydrogenase / delta 1-pyrroline-5-carboxylate dehydrogenase: Hbal_1625.
  ATP + Glycerol <=> ADP + sn-Glycerol 3-phosphate (R00847, EC 2.7.1.30). Catalysed by glycerol kinase: Hbal_2820.
  Phosphatidate <=> CDP-diacylglycerol. CTP + Phosphatidate <=> Diphosphate + CDP-diacylglycerol (R01799, EC 2.7.7.41). Catalysed by phosphatidate cytidylyltransferase: Hbal_1712.
  Phosphatidate <=> 1-Acyl-sn-glycerol 3-phosphate. Phosphatidate + CoA <=> 1-Acyl-sn-glycerol 3-phosphate + Acyl-CoA (R02241, EC 2.3.1.51). Catalysed by 1-acyl-sn-glycerol-3-phosphate acyltransferase: Hbal_0230.
  ADP <=> ATP. ATP + NDP <=> ADP + Nucleoside triphosphate (R00331, EC 2.7.4.6). Catalysed by nucleoside-diphosphate kinase: Hbal_1925.
  L-Glutamate 5-semialdehyde <=> L-Glutamyl 5-phosphate. L-Glutamate 5-semialdehyde + Orthophosphate + NADP+ <=> L-Glutamyl 5-phosphate + NADPH + H+ (R03313, EC 1.2.1.41). Catalysed by glutamate-5-semialdehyde dehydrogenase: Hbal_0164.
  N-Acetyl-L-glutamate 5-semialdehyde <=> N-Acetyl-L-glutamate 5-phosphate. N-Acetyl-L-glutamate 5-semialdehyde + Orthophosphate + NADP+ <=> N-Acetyl-L-glutamate 5-phosphate + NADPH + H+ (R03443, EC 1.2.1.38). Catalysed by N-acetyl-gamma-glutamyl-phosphate reductase: Hbal_1878.
  L-Ornithine <=> Putrescine. L-Ornithine <=> Putrescine + CO2 (R00670, EC 4.1.1.17). Catalysed by ornithine decarboxylase: Hbal_0825, Hbal_1471.
  sn-Glycerol 3-phosphate <=> Glycerone phosphate. sn-Glycerol 3-phosphate + NAD+ <=> Glycerone phosphate + NADH + H+ (R00842, EC 1.1.1.94). Catalysed by glycerol-3-phosphate dehydrogenase (NAD(P)+): Hbal_0075.
  sn-Glycerol 3-phosphate <=> Glycerone phosphate. sn-Glycerol 3-phosphate + NADP+ <=> Glycerone phosphate + NADPH + H+ (R00844, EC 1.1.1.94). Catalysed by glycerol-3-phosphate dehydrogenase (NAD(P)+): Hbal_0075.
  sn-Glycerol 3-phosphate <=> 1-Acyl-sn-glycerol 3-phosphate. Acyl phosphate + sn-Glycerol 3-phosphate <=> 1-Acyl-sn-glycerol 3-phosphate + Orthophosphate (R12241, EC 2.3.1.275). Catalysed by acyl phosphate:glycerol-3-phosphate acyltransferase: Hbal_1986.
  D-Ribulose 5-phosphate <=> D-Xylulose 5-phosphate (R01529, EC 5.1.3.1). Catalysed by ribulose-phosphate 3-epimerase: Hbal_3010.
  2-Polyprenyl-6-methoxyphenol <=> 2-Polyprenyl-6-methoxy-1,4-benzoquinone. 2-Polyprenyl-6-methoxyphenol + Oxygen <=> 2-Polyprenyl-6-methoxy-1,4-benzoquinone + H2O (R08773, EC 1.14.13.-). Catalysed by 2-octaprenyl-6-methoxyphenol hydroxylase: Hbal_0019.
  2-Polyprenyl-6-methoxy-1,4-benzoquinone <=> 2-Polyprenyl-3-methyl-6-methoxy-1,4-benzoquinone. 2-Polyprenyl-6-methoxy-1,4-benzoquinone + S-Adenosyl-L-methionine <=> 2-Polyprenyl-3-methyl-6-methoxy-1,4-benzoquinone + S-Adenosyl-L-homocysteine (R08774). Catalysed by demethylmenaquinone methyltransferase / 2-methoxy-6-polyprenyl-1,4-benzoquinol methylase: Hbal_3043.
  2-Polyprenyl-3-methyl-6-methoxy-1,4-benzoquinone <=> 2-Polyprenyl-3-methyl-5-hydroxy-6-methoxy-1,4-benzoquinone. 2-Polyprenyl-3-methyl-6-methoxy-1,4-benzoquinone + Reduced acceptor + Oxygen <=> 2-Polyprenyl-3-methyl-5-hydroxy-6-methoxy-1,4-benzoquinone + Acceptor + H2O (R08775, EC 1.14.13.-). Catalysed by 3-demethoxyubiquinol 3-hydroxylase: Hbal_0296.
  D-Fructose 1,6-bisphosphate <=> Glycerone phosphate + D-Glyceraldehyde 3-phosphate (R01068, EC 4.1.2.13). Catalysed by fructose-bisphosphate aldolase, class I: Hbal_2978.
  D-Glyceraldehyde 3-phosphate <=> Glycerone phosphate (R01015, EC 5.3.1.1). Catalysed by triosephosphate isomerase (TIM): Hbal_1694.
  D-Glyceraldehyde 3-phosphate <=> 3-Phospho-D-glyceroyl phosphate. D-Glyceraldehyde 3-phosphate + Orthophosphate + NAD+ <=> 3-Phospho-D-glyceroyl phosphate + NADH + H+ (R01061, EC 1.2.1.12). Catalysed by glyceraldehyde 3-phosphate dehydrogenase (phosphorylating): Hbal_2981.
  D-Glyceraldehyde 3-phosphate + D-Fructose 6-phosphate <=> D-Erythrose 4-phosphate + D-Xylulose 5-phosphate. D-Fructose 6-phosphate + D-Glyceraldehyde 3-phosphate <=> D-Erythrose 4-phosphate + D-Xylulose 5-phosphate (R01067, EC 2.2.1.1). Catalysed by transketolase: Hbal_2828, Hbal_2982.
  D-Glyceraldehyde 3-phosphate + Sedoheptulose 7-phosphate <=> D-Xylulose 5-phosphate + D-Ribose 5-phosphate. Sedoheptulose 7-phosphate + D-Glyceraldehyde 3-phosphate <=> D-Ribose 5-phosphate + D-Xylulose 5-phosphate (R01641, EC 2.2.1.1). Catalysed by transketolase: Hbal_2828, Hbal_2982.
  D-Ribose 5-phosphate <=> 5-Phospho-alpha-D-ribose 1-diphosphate. ATP + D-Ribose 5-phosphate <=> AMP + 5-Phospho-alpha-D-ribose 1-diphosphate (R01049, EC 2.7.6.1). Catalysed by ribose-phosphate pyrophosphokinase: Hbal_0765.
  D-Ribose 5-phosphate <=> D-Ribulose 5-phosphate (R01056, EC 5.3.1.6). Catalysed by ribose 5-phosphate isomerase A: Hbal_1851.
  D-Glyceraldehyde 3-phosphate + Sedoheptulose 7-phosphate <=> D-Erythrose 4-phosphate + D-Fructose 6-phosphate. Sedoheptulose 7-phosphate + D-Glyceraldehyde 3-phosphate <=> D-Erythrose 4-phosphate + D-Fructose 6-phosphate (R08575, EC 2.2.1.2). Catalysed by transaldolase: Hbal_2826.
  D-Fructose 6-phosphate <=> D-Fructose 1,6-bisphosphate. D-Fructose 1,6-bisphosphate + H2O <=> D-Fructose 6-phosphate + Orthophosphate (R00762, EC 3.1.3.11). Catalysed by fructose-1,6-bisphosphatase II / sedoheptulose-1,7-bisphosphatase: Hbal_1863.
  2-Oxoadipate <=> Glutaryl-CoA. 2-Oxoadipate + CoA + NAD+ <=> Glutaryl-CoA + CO2 + NADH + H+ (R01933, EC 1.2.1.-). Catalysed by dihydrolipoyl dehydrogenase: Hbal_1617, Hbal_1685, Hbal_2239; 2-oxoglutarate dehydrogenase E2 component (dihydrolipoamide succinyltransferase): Hbal_2244.
  Glutaryl-CoA <=> Crotonoyl-CoA. Glutaryl-CoA + Electron-transferring flavoprotein <=> Crotonoyl-CoA + Reduced electron-transferring flavoprotein + CO2 (R02488, EC 1.3.8.6). Catalysed by glutaryl-CoA dehydrogenase: Hbal_2510.
  Indole <=> L-Tryptophan. L-Serine + Indole <=> L-Tryptophan + H2O (R00674, EC 4.2.1.20). Catalysed by tryptophan synthase alpha chain: Hbal_2344; tryptophan synthase beta chain: Hbal_2346.
  Agmatine <=> N-Carbamoylputrescine. Agmatine + H2O <=> N-Carbamoylputrescine + Ammonia (R01416, EC 3.5.3.12). Catalysed by agmatine deiminase: Hbal_0133.
  Agmatine <=> N1-[(S)-3-amino-3-carboxypropyl]agmatine. N1-[(S)-3-amino-3-carboxypropyl]agmatine + NADP+ + H2O <=> Agmatine + L-Aspartate 4-semialdehyde + NADPH + H+ (R13291, EC 1.5.1.55). Catalysed by carboxyaminopropylagmatine dehydrogenase: Hbal_0824.
  N1-[(S)-3-amino-3-carboxypropyl]agmatine <=> N1-(3-Aminopropyl)agmatine. N1-[(S)-3-amino-3-carboxypropyl]agmatine <=> N1-(3-Aminopropyl)agmatine + CO2 (R13284, EC 4.1.1.127). Catalysed by carboxyaminopropylagmatine decarboxylase: Hbal_0818.
  Propanoyl-CoA <=> (S)-Methylmalonyl-CoA. ATP + Propanoyl-CoA + HCO3- <=> ADP + Orthophosphate + (S)-Methylmalonyl-CoA (R01859, EC 6.4.1.3). Catalysed by propionyl-CoA carboxylase alpha subunit: Hbal_1489, Hbal_2044; propionyl-CoA carboxylase beta subunit: Hbal_1488, Hbal_2048.
  Prephenate <=> 3-(4-Hydroxyphenyl)pyruvate. Prephenate + NAD+ <=> 3-(4-Hydroxyphenyl)pyruvate + CO2 + NADH + H+ (R01728, EC 1.3.1.12). Catalysed by cyclohexadieny/prephenate dehydrogenase: Hbal_0228.
  Isocitrate <=> Oxalosuccinate. Isocitrate + NADP+ <=> Oxalosuccinate + NADPH + H+ (R01899, EC 1.1.1.42). Catalysed by isocitrate dehydrogenase: Hbal_0575.
  Oxalosuccinate <=> 2-Oxoglutarate. Oxalosuccinate <=> 2-Oxoglutarate + CO2 (R00268, EC 1.1.1.42). Catalysed by isocitrate dehydrogenase: Hbal_0575.
  (S)-Malate <=> Fumarate. (S)-Malate <=> Fumarate + H2O (R01082, EC 4.2.1.2). Catalysed by fumarate hydratase, class II: Hbal_0437.
  D-Glucose 1-phosphate <=> alpha-D-Glucose 6-phosphate (R00959, EC 5.4.2.2). Catalysed by phosphomannomutase / phosphoglucomutase: Hbal_2420.
  alpha-D-Glucose 6-phosphate <=> beta-D-Glucose 6-phosphate (R02739, EC 5.3.1.9). Catalysed by glucose-6-phosphate isomerase: Hbal_2121.
  beta-D-Glucose 6-phosphate <=> D-Glucono-1,5-lactone 6-phosphate. beta-D-Glucose 6-phosphate + NADP+ <=> D-Glucono-1,5-lactone 6-phosphate + NADPH + H+ (R02736, EC 1.1.1.363, 1.1.1.49). Catalysed by glucose-6-phosphate 1-dehydrogenase: Hbal_1547.
  D-Glucono-1,5-lactone 6-phosphate <=> 6-Phospho-D-gluconate. D-Glucono-1,5-lactone 6-phosphate + H2O <=> 6-Phospho-D-gluconate (R02035, EC 3.1.1.31). Catalysed by 6-phosphogluconolactonase: Hbal_1357; 6-phosphogluconolactonase: Hbal_2614.
  beta-D-Glucose 6-phosphate <=> D-Glucono-1,5-lactone 6-phosphate. beta-D-Glucose 6-phosphate + NAD+ <=> D-Glucono-1,5-lactone 6-phosphate + NADH + H+ (R10907, EC 1.1.1.363). Catalysed by glucose-6-phosphate 1-dehydrogenase: Hbal_1547.
  alpha-D-Glucose 6-phosphate <=> beta-D-Fructose 6-phosphate (R02740, EC 5.3.1.9). Catalysed by glucose-6-phosphate isomerase: Hbal_2121.
  alpha-D-Glucose 6-phosphate <=> D-Fructose 6-phosphate (R13199, EC 5.3.1.9). Catalysed by glucose-6-phosphate isomerase: Hbal_2121.
  D-Glucose 1-phosphate <=> D-Glucose 6-phosphate (R08639, EC 5.4.2.2). Catalysed by phosphomannomutase / phosphoglucomutase: Hbal_2420.
  D-Glucose 6-phosphate <=> D-Glucose. ATP + D-Glucose <=> ADP + D-Glucose 6-phosphate (R00299, EC 2.7.1.2). Catalysed by glucokinase: Hbal_1545.
  D-Glucono-1,5-lactone <=> D-Gluconic acid. D-Glucono-1,5-lactone + H2O <=> D-Gluconic acid (R01519, EC 3.1.1.17). Catalysed by gluconolactonase: Hbal_3079.
  D-Gluconic acid <=> 6-Phospho-D-gluconate. ATP + D-Gluconic acid <=> ADP + 6-Phospho-D-gluconate (R01737, EC 2.7.1.12). Catalysed by gluconokinase: Hbal_2711.
  D-Glucose 6-phosphate <=> D-Fructose 6-phosphate (R00771, EC 5.3.1.9). Catalysed by glucose-6-phosphate isomerase: Hbal_2121.
  1D-myo-Inositol 3-phosphate <=> myo-Inositol. 1D-myo-Inositol 3-phosphate + H2O <=> myo-Inositol + Orthophosphate (R01187, EC 3.1.3.25). Catalysed by myo-inositol-1(or 4)-monophosphatase: Hbal_1011, Hbal_2975.
  Starch <=> D-Glucose 1-phosphate. Starch + Orthophosphate <=> Amylose + D-Glucose 1-phosphate (R02111, EC 2.4.1.1). Catalysed by glycogen phosphorylase: Hbal_1877.
  L-Homoserine <=> O-Succinyl-L-homoserine. Succinyl-CoA + L-Homoserine <=> CoA + O-Succinyl-L-homoserine (R01777, EC 2.3.1.46). Catalysed by homoserine O-succinyltransferase/O-acetyltransferase: Hbal_0644.
  Succinate <=> Succinyl-CoA. ATP + Succinate + CoA <=> ADP + Orthophosphate + Succinyl-CoA (R00405, EC 6.2.1.5). Catalysed by succinyl-CoA synthetase alpha subunit: Hbal_2246; succinyl-CoA synthetase beta subunit: Hbal_2247.
  Succinate <=> Fumarate. Quinone + Succinate <=> Hydroquinone + Fumarate (R02164, EC 1.3.5.1). Catalysed by succinate dehydrogenase flavoprotein subunit: Hbal_0303; succinate dehydrogenase iron-sulfur subunit: Hbal_0305; succinate dehydrogenase cytochrome b subunit: Hbal_0301; succinate dehydrogenase membrane anchor subunit: Hbal_0302.
  L-Threonine <=> 2-Oxobutanoate. L-Threonine <=> 2-Oxobutanoate + Ammonia (R00996, EC 4.3.1.19). Catalysed by threonine dehydratase: Hbal_0068, Hbal_1811.
  beta-Citronellol <=> (R)-(+)-Citronellal. beta-Citronellol + NAD+ <=> (R)-(+)-Citronellal + NADH + H+ (R10125, EC 1.1.1.-). Catalysed by citronellol/citronellal dehydrogenase: Hbal_2478.
  Fe-coproporphyrin III <=> Coproporphyrin III. Fe-coproporphyrin III + 2 H+ <=> Coproporphyrin III + Fe2+ (R11329, EC 4.99.1.9). Catalysed by protoporphyrin/coproporphyrin ferrochelatase: Hbal_3150.
  Aminofructose 6-phosphate <=> Iminoerythrose 4-phosphate. Aminofructose 6-phosphate + D-Ribose 5-phosphate <=> Iminoerythrose 4-phosphate + Sedoheptulose 7-phosphate (R06590, EC 2.2.1.1). Catalysed by transketolase: Hbal_2828, Hbal_2982.
  AMP <=> ADP. ATP + AMP <=> 2 ADP (R00127, EC 2.7.4.3). Catalysed by adenylate kinase: Hbal_2062.
  IMP <=> 1-(5'-Phosphoribosyl)-5-formamido-4-imidazolecarboxamide. IMP + H2O <=> 1-(5'-Phosphoribosyl)-5-formamido-4-imidazolecarboxamide (R01127, EC 3.5.4.10). Catalysed by phosphoribosylaminoimidazolecarboxamide formyltransferase / IMP cyclohydrolase: Hbal_3013.
  IMP <=> Xanthosine 5'-phosphate. IMP + NAD+ + H2O <=> Xanthosine 5'-phosphate + NADH + H+ (R01130, EC 1.1.1.205). Catalysed by IMP dehydrogenase: Hbal_1816.
  Xanthosine 5'-phosphate <=> Xanthine. Xanthosine 5'-phosphate + Diphosphate <=> Xanthine + 5-Phospho-alpha-D-ribose 1-diphosphate (R02142, EC 2.4.2.8). Catalysed by hypoxanthine phosphoribosyltransferase: Hbal_0235.
  Xanthosine 5'-phosphate <=> Xanthosine. Xanthosine 5'-phosphate + H2O <=> Xanthosine + Orthophosphate (R02719, EC 3.1.3.5). Catalysed by 5'/3'-nucleotidase: Hbal_1402.
  L-Asparagine <=> L-Aspartate. L-Asparagine + H2O <=> L-Aspartate + Ammonia (R00485, EC 3.5.1.1). Catalysed by L-asparaginase / beta-aspartyl-peptidase: Hbal_1330, Hbal_2313.
  Sulfate <=> Adenylyl sulfate. ATP + Sulfate <=> Diphosphate + Adenylyl sulfate (R00529, EC 2.7.7.4). Catalysed by bifunctional enzyme CysN/CysC: Hbal_1553; sulfate adenylyltransferase subunit 2: Hbal_1552.
  N-Acetylornithine <=> L-Ornithine. N-Acetylornithine + H2O <=> Acetate + L-Ornithine (R00669, EC 3.5.1.16). Catalysed by acetylornithine deacetylase: Hbal_2426.
  Ethanol <=> Acetaldehyde. Ethanol + NADP+ <=> Acetaldehyde + NADPH + H+ (R00746, EC 1.1.1.2). Catalysed by alcohol/geraniol dehydrogenase (NADP+): Hbal_1174.
  Ethanol <=> Acetaldehyde. Ethanol + NAD+ <=> Acetaldehyde + NADH + H+ (R00754, EC 1.1.1.1). Catalysed by S-(hydroxymethyl)glutathione dehydrogenase / alcohol dehydrogenase: Hbal_2865.
  5-Phosphoribosylamine <=> 5-Phospho-alpha-D-ribose 1-diphosphate. 5-Phosphoribosylamine + Diphosphate + L-Glutamate <=> L-Glutamine + 5-Phospho-alpha-D-ribose 1-diphosphate + H2O (R01072, EC 2.4.2.14). Catalysed by amidophosphoribosyltransferase: Hbal_1950.
  L-Leucine <=> 4-Methyl-2-oxopentanoate. L-Leucine + H2O + NAD+ <=> 4-Methyl-2-oxopentanoate + Ammonia + NADH + H+ (R01088, EC 1.4.1.9). Catalysed by leucine dehydrogenase: Hbal_2132.
  L-Leucine <=> 4-Methyl-2-oxopentanoate. L-Leucine + 2-Oxoglutarate <=> 4-Methyl-2-oxopentanoate + L-Glutamate (R01090, EC 2.6.1.42). Catalysed by branched-chain amino acid aminotransferase: Hbal_0316, Hbal_0839.
  Butanoyl-CoA <=> Crotonoyl-CoA. Butanoyl-CoA + FAD <=> FADH2 + Crotonoyl-CoA (R01175, EC 1.3.8.7). Catalysed by acyl-CoA dehydrogenase: Hbal_2840.
  alpha-D-Glucose <=> beta-D-Glucose (R01602, EC 5.1.3.3). Catalysed by aldose 1-epimerase: Hbal_1855.
  beta-D-Glucose <=> beta-D-Glucose 6-phosphate. ATP + beta-D-Glucose <=> ADP + beta-D-Glucose 6-phosphate (R01600, EC 2.7.1.2). Catalysed by glucokinase: Hbal_1545.
  Apo-[acyl-carrier protein] <=> Acyl-carrier protein. CoA + Apo-[acyl-carrier protein] <=> Adenosine 3',5'-bisphosphate + Acyl-carrier protein (R01625, EC 2.7.8.7). Catalysed by holo-[acyl-carrier protein] synthase: Hbal_1571.
  alpha-D-Glucose <=> alpha-D-Glucose 6-phosphate. ATP + alpha-D-Glucose <=> ADP + alpha-D-Glucose 6-phosphate (R01786, EC 2.7.1.2). Catalysed by glucokinase: Hbal_1545.
  (S)-3-Hydroxybutanoyl-CoA <=> Acetoacetyl-CoA. (S)-3-Hydroxybutanoyl-CoA + NAD+ <=> Acetoacetyl-CoA + NADH + H+ (R01975, EC 1.1.1.35). Catalysed by 3-hydroxyacyl-CoA dehydrogenase / enoyl-CoA hydratase / 3-hydroxybutyryl-CoA epimerase: Hbal_0931.
  N-Acetylornithine <=> N-Acetyl-L-glutamate 5-semialdehyde. N-Acetylornithine + 2-Oxoglutarate <=> N-Acetyl-L-glutamate 5-semialdehyde + L-Glutamate (R02283, EC 2.6.1.11). Catalysed by acetylornithine/N-succinyldiaminopimelate aminotransferase: Hbal_0343, Hbal_1556.
  Prunasin <=> Mandelonitrile. Prunasin + H2O <=> Mandelonitrile + D-Glucose (R02558, EC 3.2.1.21). Catalysed by beta-glucosidase: Hbal_0209, Hbal_2457, Hbal_2458, Hbal_2643, Hbal_2794, Hbal_3078.
  (R,R)-Butane-2,3-diol <=> (R)-Acetoin. (R,R)-Butane-2,3-diol + NAD+ <=> (R)-Acetoin + NADH + H+ (R02946, EC 1.1.1.4). Catalysed by meso-butanediol dehydrogenase / (S,S)-butanediol dehydrogenase / diacetyl reductase: Hbal_1494.
  Prunasin <=> Amygdalin. Prunasin + D-Glucose <=> Amygdalin + H2O (R02985, EC 3.2.1.21). Catalysed by beta-glucosidase: Hbal_0209, Hbal_2457, Hbal_2458, Hbal_2643, Hbal_2794, Hbal_3078.
  (S)-3-Hydroxybutanoyl-CoA <=> Crotonoyl-CoA. (S)-3-Hydroxybutanoyl-CoA <=> Crotonoyl-CoA + H2O (R03026, EC 4.2.1.17). Catalysed by 3-hydroxyacyl-CoA dehydrogenase / enoyl-CoA hydratase / 3-hydroxybutyryl-CoA epimerase: Hbal_0931.
  (S)-2-Methylbutanoyl-CoA <=> 2-Methylbut-2-enoyl-CoA. (S)-2-Methylbutanoyl-CoA + Acceptor <=> 2-Methylbut-2-enoyl-CoA + Reduced acceptor (R03172, EC 1.3.8.7). Catalysed by acyl-CoA dehydrogenase: Hbal_2840.
  Links (S)-2-Methylbutanoyl-CoA and CoA. (S)-2-Methylbutanoyl-CoA + Enzyme N6-(dihydrolipoyl)lysine <=> CoA + [Dihydrolipoyllysine-residue (2-methylpropanoyl)transferase] S-(2-methylbutanoyl)dihydrolipoyllysine (R03174, EC 2.3.1.168). Catalysed by 2-oxoisovalerate dehydrogenase E2 component (dihydrolipoyl transacylase): Hbal_1616.
  (S,S)-Butane-2,3-diol <=> (S)-Acetoin. (S,S)-Butane-2,3-diol + NAD+ <=> (S)-Acetoin + NADH + H+ (R03707, EC 1.1.1.76). Catalysed by meso-butanediol dehydrogenase / (S,S)-butanediol dehydrogenase / diacetyl reductase: Hbal_1494.
  5-Phosphoribosylamine <=> 5'-Phosphoribosylglycinamide. ATP + 5-Phosphoribosylamine + Glycine <=> ADP + Orthophosphate + 5'-Phosphoribosylglycinamide (R04144, EC 6.3.4.13). Catalysed by phosphoribosylamine---glycine ligase: Hbal_0996.
  5'-Phosphoribosylglycinamide <=> 5'-Phosphoribosyl-N-formylglycinamide. 10-Formyltetrahydrofolate + 5'-Phosphoribosylglycinamide <=> Tetrahydrofolate + 5'-Phosphoribosyl-N-formylglycinamide (R04325, EC 2.1.2.2). Catalysed by phosphoribosylglycinamide formyltransferase 1: Hbal_1917.
  5'-Phosphoribosyl-N-formylglycinamide <=> 2-(Formamido)-N1-(5'-phosphoribosyl)acetamidine. ATP + 5'-Phosphoribosyl-N-formylglycinamide + L-Glutamine + H2O <=> ADP + Orthophosphate + 2-(Formamido)-N1-(5'-phosphoribosyl)acetamidine + L-Glutamate (R04463, EC 6.3.5.3). Catalysed by phosphoribosylformylglycinamidine synthase subunit PurS: Hbal_0605; phosphoribosylformylglycinamidine synthase subunit PurQ / glutaminase: Hbal_0604; phosphoribosylformylglycinamidine synthase subunit PurL: Hbal_0601.
  2-(Formamido)-N1-(5'-phosphoribosyl)acetamidine <=> Aminoimidazole ribotide. ATP + 2-(Formamido)-N1-(5'-phosphoribosyl)acetamidine <=> ADP + Orthophosphate + Aminoimidazole ribotide (R04208, EC 6.3.3.1). Catalysed by phosphoribosylformylglycinamidine cyclo-ligase: Hbal_1916.
  Aminoimidazole ribotide <=> 5-Carboxyamino-1-(5-phospho-D-ribosyl)imidazole. ATP + Aminoimidazole ribotide + HCO3- <=> ADP + Orthophosphate + 5-Carboxyamino-1-(5-phospho-D-ribosyl)imidazole (R07404, EC 6.3.4.18). Catalysed by 5-(carboxyamino)imidazole ribonucleotide synthase: Hbal_2959.
  5-Carboxyamino-1-(5-phospho-D-ribosyl)imidazole <=> 1-(5-Phospho-D-ribosyl)-5-amino-4-imidazolecarboxylate (R07405, EC 5.4.99.18). Catalysed by 5-(carboxyamino)imidazole ribonucleotide mutase: Hbal_2960.
  1-(5-Phospho-D-ribosyl)-5-amino-4-imidazolecarboxylate <=> 1-(5'-Phosphoribosyl)-5-amino-4-(N-succinocarboxamide)-imidazole. ATP + 1-(5-Phospho-D-ribosyl)-5-amino-4-imidazolecarboxylate + L-Aspartate <=> ADP + Orthophosphate + 1-(5'-Phosphoribosyl)-5-amino-4-(N-succinocarboxamide)-imidazole (R04591, EC 6.3.2.6). Catalysed by phosphoribosylaminoimidazole-succinocarboxamide synthase: Hbal_0606.
  1-(5'-Phosphoribosyl)-5-amino-4-(N-succinocarboxamide)-imidazole <=> 1-(5'-Phosphoribosyl)-5-amino-4-imidazolecarboxamide. 1-(5'-Phosphoribosyl)-5-amino-4-(N-succinocarboxamide)-imidazole <=> Fumarate + 1-(5'-Phosphoribosyl)-5-amino-4-imidazolecarboxamide (R04559, EC 4.3.2.2). Catalysed by adenylosuccinate lyase: Hbal_0610.
  1-(5'-Phosphoribosyl)-5-amino-4-imidazolecarboxamide <=> 1-(5'-Phosphoribosyl)-5-formamido-4-imidazolecarboxamide. 10-Formyltetrahydrofolate + 1-(5'-Phosphoribosyl)-5-amino-4-imidazolecarboxamide <=> Tetrahydrofolate + 1-(5'-Phosphoribosyl)-5-formamido-4-imidazolecarboxamide (R04560, EC 2.1.2.3). Catalysed by phosphoribosylaminoimidazolecarboxamide formyltransferase / IMP cyclohydrolase: Hbal_3013.
  (2S,3S)-3-Hydroxy-2-methylbutanoyl-CoA <=> 2-Methylacetoacetyl-CoA. (2S,3S)-3-Hydroxy-2-methylbutanoyl-CoA + NAD+ <=> 2-Methylacetoacetyl-CoA + NADH + H+ (R04203, EC 1.1.1.35). Catalysed by 3-hydroxyacyl-CoA dehydrogenase / enoyl-CoA hydratase / 3-hydroxybutyryl-CoA epimerase: Hbal_0931.
  (2S,3S)-3-Hydroxy-2-methylbutanoyl-CoA <=> 2-Methylbut-2-enoyl-CoA. (2S,3S)-3-Hydroxy-2-methylbutanoyl-CoA <=> 2-Methylbut-2-enoyl-CoA + H2O (R04204, EC 4.2.1.17). Catalysed by 3-hydroxyacyl-CoA dehydrogenase / enoyl-CoA hydratase / 3-hydroxybutyryl-CoA epimerase: Hbal_0931.
  2-Octaprenyl-6-methoxy-1,4-benzoquinone <=> 2-Octaprenyl-3-methyl-6-methoxy-1,4-benzoquinone. 2-Octaprenyl-6-methoxy-1,4-benzoquinone + S-Adenosyl-L-methionine <=> 2-Octaprenyl-3-methyl-6-methoxy-1,4-benzoquinone + S-Adenosyl-L-homocysteine (R04990). Catalysed by demethylmenaquinone methyltransferase / 2-methoxy-6-polyprenyl-1,4-benzoquinol methylase: Hbal_3043.
  2-Octaprenyl-3-methyl-5-hydroxy-6-methoxy-1,4-benzoquinone <=> Ubiquinone-8. 2-Octaprenyl-3-methyl-5-hydroxy-6-methoxy-1,4-benzoquinone + S-Adenosyl-L-methionine <=> Ubiquinone-8 + S-Adenosyl-L-homocysteine (R05614, EC 2.1.1.64). Catalysed by 2-polyprenyl-6-hydroxyphenyl methylase / 3-demethylubiquinone-9 3-methyltransferase: Hbal_0804.
  meso-2,3-Butanediol <=> (R)-Acetoin. meso-2,3-Butanediol + NAD+ <=> (R)-Acetoin + NADH + H+ (R10505, EC 1.1.1.-). Catalysed by meso-butanediol dehydrogenase / (S,S)-butanediol dehydrogenase / diacetyl reductase: Hbal_1494.
  UDP-glucose <=> D-Glucose 1-phosphate. UTP + D-Glucose 1-phosphate <=> Diphosphate + UDP-glucose (R00289, EC 2.7.7.9). Catalysed by UTP--glucose-1-phosphate uridylyltransferase: Hbal_2422.
  D-Fructose <=> D-Fructose 6-phosphate. ATP + D-Fructose <=> ADP + D-Fructose 6-phosphate (R00760, EC 2.7.1.4). Catalysed by fructokinase: Hbal_3197.
  Sucrose <=> D-Fructose. Sucrose + H2O <=> D-Fructose + D-Glucose (R00801, EC 3.2.1.20). Catalysed by alpha-glucosidase: Hbal_1873, Hbal_2466, Hbal_2468.
  (S)-3-Methyl-2-oxopentanoic acid + Enzyme N6-(lipoyl)lysine <=> [Dihydrolipoyllysine-residue (2-methylpropanoyl)transferase] S-(2-methylbutanoyl)dihydrolipoyllysine + CO2 (R04225, EC 1.2.4.4). Catalysed by 2-oxoisovalerate dehydrogenase E1 component subunit alpha: Hbal_1614; 2-oxoisovalerate dehydrogenase E1 component subunit beta: Hbal_1615.
  Prephytoene diphosphate <=> all-trans-Phytoene + Diphosphate (R07270, EC 2.5.1.32). Catalysed by 15-cis-phytoene synthase: Hbal_1411.
  Enzyme N6-(dihydrolipoyl)lysine + NAD+ <=> Enzyme N6-(lipoyl)lysine + NADH + H+ (R07618, EC 1.8.1.4). Catalysed by dihydrolipoyl dehydrogenase: Hbal_1617, Hbal_1685, Hbal_2239.

## Other genes on the map
  Hbal_1127: pyruvate, phosphate dikinase [K01006; EC 2.7.9.1]
  Hbal_1384: fatty acid/phospholipid synthesis protein PlsX [K03621; EC 2.3.1.274]
  Hbal_0134: N-carbamoylputrescine amidase [K12251; EC 3.5.1.53]

## Modules complete in this genome
  Valine/isoleucine biosynthesis, pyruvate => valine / 2-oxobutanoate => isoleucine (M00019)
  Cysteine biosynthesis, serine => cysteine (M00021)
  Shikimate pathway, phosphoenolpyruvate + erythrose-4P => chorismate (M00022)
  Tryptophan biosynthesis, chorismate => tryptophan (M00023)
  Threonine biosynthesis, aspartate => homoserine => threonine (M00018)
  Leucine biosynthesis, 2-oxoisovalerate => 2-oxoisocaproate (M00432)
  dTDP-L-Rha biosynthesis, Glc-1P => dTDP-L-Rha (M00793)

## Related pathways
  Glycolysis / Gluconeogenesis; Citrate cycle (TCA cycle); Pentose phosphate pathway; Ascorbate and aldarate metabolism; Ubiquinone and other terpenoid-quinone biosynthesis; Arginine biosynthesis; Purine metabolism; Alanine, aspartate and glutamate metabolism; Glycine, serine and threonine metabolism; Monobactam biosynthesis; Cysteine and methionine metabolism; Valine, leucine and isoleucine degradation; Valine, leucine and isoleucine biosynthesis; Lysine biosynthesis; Carbapenem biosynthesis; Histidine metabolism; Tryptophan metabolism; Phenylalanine, tyrosine and tryptophan biosynthesis; Novobiocin biosynthesis; Cyanoamino acid metabolism; Starch and sucrose metabolism; Streptomycin biosynthesis; Polyketide sugar unit biosynthesis; Acarbose and validamycin biosynthesis; Glycerophospholipid metabolism; Glyoxylate and dicarboxylate metabolism; Butanoate metabolism; Riboflavin metabolism; Pantothenate and CoA biosynthesis; Porphyrin metabolism; Terpenoid backbone biosynthesis; Carotenoid biosynthesis; Biosynthesis of various plant secondary metabolites
